model (BioSystemsUM/merlinv4_paper): Fructose and mannose metabolism
Organism: an organism or community that the file does not name
3 reactions and 11 genes.
The model file names no subsystems; reactions are grouped by the subsystem or pathway that their identifiers have in BiGG, VMH, KEGG or MetaCyc, so a group may be only a fragment of its pathway.

1. D-Sorbitol+Nicotinamideadeninedinucleotidephosphate<=>H++Alpha-D-glucose+Nicotinamideadeninedinucleotidephosphate-reduced, EC 1.1.1.21, 1.1.1.2
   D-Sorbitol_null + Nicotinamide adenine dinucleotide phosphate_C21H25N7O17P3 ⇌ H+_H + Alpha-D-glucose_C6H12O6 + Nicotinamide adenine dinucleotide phosphate - reduced_C21H26N7O17P3  (9)
   Genes: maker_Scaffold_2482-augustus-gene-0.11-mRNA-1 protein AED_0.17 eAED_0.17 QI_0|0.77|0.5|1|0.66|0.8|10|0|353

2. D-Fructose1-phosphate<=>Dihydroxyacetonephosphate+D-Glyceraldehyde, EC 4.1.2.13
   D-Fructose 1-phosphate_null ⇌ Dihydroxyacetone phosphate_C3H5O6P + D-Glyceraldehyde_C3H6O3  (9)
   Genes: maker_Scaffold_708-augustus-gene-0.104-mRNA-1 protein AED_0.17 eAED_0.17 QI_0|0.62|0.66|0.77|1|1|9|0|365

3. H++D-Mannose1-phosphate+GTPC10H12N5O14P3=>Diphosphate+GDP-D-mannose, EC 2.7.7.13
   H+_H + D-Mannose 1-phosphate_C6H11O9P + GTP C10H12N5O14P3_C10H12N5O14P3 → Diphosphate_P2HO7 + GDP-D-mannose_C16H23N5O16P2  (3)
   Genes: genemark_Scaffold_1008-abinit-gene-0.11-mRNA-1 protein AED_0.07 eAED_0.07 QI_0|0.9|0.81|0.90|1|1|11|0|369

Genes: maker_Scaffold_2482-augustus-gene-0.11-mRNA-1, protein, AED_0.17, eAED_0.17, QI_0|0.77|0.5|1|0.66|0.8|10|0|353, maker_Scaffold_708-augustus-gene-0.104-mRNA-1, QI_0|0.62|0.66|0.77|1|1|9|0|365, genemark_Scaffold_1008-abinit-gene-0.11-mRNA-1, AED_0.07, eAED_0.07, QI_0|0.9|0.81|0.90|1|1|11|0|369